Steroid metabolism in Homo sapiens
Subsystem of ecModel_batch (SysBioChalmers/EnzymeConstrained_humanModels), a genome-scale metabolic model of Homo sapiens. It holds 74 reactions and 38 genes.

1. HMR_1924
   cholesterol + STAR -> cholesterol-STAR  (cytosol)
   Genes: STARD7 or STARD8 or STARD13 or STARD4 or STARD5 or STARD10

2. HMR_1926
   cholesterol-STAR -> cholesterol + STAR  (mitochondria)

3. (arm)
   cholesterol + H+ + NADPH + O2 -> pmet_HMR_1927  (mitochondria)
   Genes: COQ6 or CYP4V2

4. (No1)
   1.177e-05 prot_Q9Y2Z9 [extracellular] + pmet_HMR_1927 [mitochondria] -> 22beta-hydroxycholesterol [mitochondria] + H2O [mitochondria] + NADP+ [mitochondria]
   Genes: COQ6

5. (No2)
   pmet_HMR_1927 [mitochondria] + 1.177e-05 prot_Q6ZWL3 [extracellular] -> 22beta-hydroxycholesterol [mitochondria] + H2O [mitochondria] + NADP+ [mitochondria]
   Genes: CYP4V2

6. (No1)
   cholesterol [mitochondria] + H+ [mitochondria] + NADPH [mitochondria] + 2 O2 [mitochondria] + 0.00066613 prot_P05108 [extracellular] -> 2 H2O [mitochondria] + isocaproic-aldehyde [mitochondria] + NADP+ [mitochondria] + pregnenolone [mitochondria]
   Genes: CYP11A1

7. (No1)
   3alpha,7alpha,12alpha-trihydroxy-5beta-cholest-24-enoyl-CoA [mitochondria] + H2O [mitochondria] + 3.858e-09 prot_Q08426 [extracellular] + 3.858e-09 prot_P09110 [extracellular] + 3.858e-09 prot_P51659 [extracellular] -> (24R,25R)3alpha,7alpha,12alpha,24-tetrahydroxy-5beta-cholestanoyl-CoA [mitochondria]
   Genes: ACAA1 and EHHADH and HSD17B4

8. (No1)
   (24R,25R)3alpha,7alpha,12alpha,24-tetrahydroxy-5beta-cholestanoyl-CoA [mitochondria] + NAD+ [mitochondria] + 1.5288e-07 prot_P40939 [extracellular] + 1.5288e-07 prot_Q16836 [extracellular] + 1.5288e-07 prot_Q99714 [extracellular] -> 3alpha,7alpha,12alpha-trihydroxy-5beta-24-oxocholestanoyl-CoA [mitochondria] + H+ [mitochondria] + NADH [mitochondria]
   Genes: HSD17B10 and HADHA and HADH

9. (reversible) (No1)
   3alpha,7alpha,12alpha-trihydroxy-5beta-24-oxocholestanoyl-CoA [mitochondria] + H+ [mitochondria] + NADH [mitochondria] + 5.4466e-07 prot_P40939 [extracellular] + 5.4466e-07 prot_Q16836 [extracellular] + 5.4466e-07 prot_Q99714 [extracellular] -> (24R,25R)3alpha,7alpha,12alpha,24-tetrahydroxy-5beta-cholestanoyl-CoA [mitochondria] + NAD+ [mitochondria]
   Genes: HSD17B10 and HADHA and HADH

10. (No1)
   bilirubin [endoplasmic reticulum] + 2 UDP-glucuronate [endoplasmic reticulum] + 1.9399e-07 prot_P16662 [extracellular] -> bilirubin-bisglucuronoside [endoplasmic reticulum] + 2 UDP [endoplasmic reticulum]
   Genes: UGT2B7

11. (arm)
   4-androstene-3,17-dione + NADPH + 2 O2 -> pmet_HMR_7940  (endoplasmic reticulum)
   Genes: CYP2J2 or CYP2U1 or CYP2S1 or CYP4F11 or CYP3A7-CYP3A51P

12. (No1)
   2.1786e-05 prot_P51589 [extracellular] + pmet_HMR_7940 [endoplasmic reticulum] -> estrone [endoplasmic reticulum] + formate [endoplasmic reticulum] + 2 H2O [endoplasmic reticulum] + NADP+ [endoplasmic reticulum]
   Genes: CYP2J2

13. (No1)
   estrone [endoplasmic reticulum] + UDP-glucuronate [endoplasmic reticulum] + 1.9399e-07 prot_P22309 [extracellular] -> estrone-glucuronide [endoplasmic reticulum] + UDP [endoplasmic reticulum]
   Genes: UGT1A1

14. (arm)
   estrone + H+ + NADH -> pmet_HMR_7968  (endoplasmic reticulum)
   Genes: HSD17B2 or HSD17B7 or HSD17B12 or HSD17B11 or HSD17B8

15. (No1)
   4.7893e-05 prot_P37059 [extracellular] + pmet_HMR_7968 [endoplasmic reticulum] -> estradiol-17beta [endoplasmic reticulum] + NAD+ [endoplasmic reticulum]
   Genes: HSD17B2

16. ESTRr
   estradiol-17beta + H+ + NADPH + O2 -> estriol + H2O + NADP+  (endoplasmic reticulum)

17. (No1)
   estriol [endoplasmic reticulum] + UDP-glucuronate [endoplasmic reticulum] + 1.9399e-07 prot_Q9BY64 [extracellular] -> 16-glucuronide-estriol [endoplasmic reticulum] + UDP [endoplasmic reticulum]
   Genes: UGT2B28

18. (No1)
   estradiol-17beta [endoplasmic reticulum] + UDP-glucuronate [endoplasmic reticulum] + 1.9399e-07 prot_P16662 [extracellular] -> estradiol-17beta 3-glucuronide [endoplasmic reticulum] + UDP [endoplasmic reticulum]
   Genes: UGT2B7

19. (No2)
   pmet_HMR_7968 [endoplasmic reticulum] + 4.7893e-05 prot_P56937 [extracellular] -> estradiol-17beta [endoplasmic reticulum] + NAD+ [endoplasmic reticulum]
   Genes: HSD17B7

20. (No3)
   5.4466e-07 prot_Q53GQ0 [extracellular] + pmet_HMR_7968 [endoplasmic reticulum] -> estradiol-17beta [endoplasmic reticulum] + NAD+ [endoplasmic reticulum]
   Genes: HSD17B12

21. (No4)
   4.7893e-05 prot_Q8NBQ5 [extracellular] + pmet_HMR_7968 [endoplasmic reticulum] -> estradiol-17beta [endoplasmic reticulum] + NAD+ [endoplasmic reticulum]
   Genes: HSD17B11

22. (No5)
   5.4466e-07 prot_Q92506 [extracellular] + pmet_HMR_7968 [endoplasmic reticulum] -> estradiol-17beta [endoplasmic reticulum] + NAD+ [endoplasmic reticulum]
   Genes: HSD17B8

23. (arm)
   estrone [endoplasmic reticulum] + H+ [cytosol] + NADPH [endoplasmic reticulum] -> pmet_HMR_2041 [endoplasmic reticulum]
   Genes: HSD17B2 or HSD17B7 or HSD17B12 or HSD17B11 or HSD17B8

24. (No1)
   4.7893e-05 prot_P37059 [extracellular] + pmet_HMR_2041 [endoplasmic reticulum] -> estradiol-17beta [endoplasmic reticulum] + NADP+ [endoplasmic reticulum]
   Genes: HSD17B2

25. (No2)
   4.7893e-05 prot_P56937 [extracellular] + pmet_HMR_2041 [endoplasmic reticulum] -> estradiol-17beta [endoplasmic reticulum] + NADP+ [endoplasmic reticulum]
   Genes: HSD17B7

26. (No3)
   1.5518e-06 prot_Q53GQ0 [extracellular] + pmet_HMR_2041 [endoplasmic reticulum] -> estradiol-17beta [endoplasmic reticulum] + NADP+ [endoplasmic reticulum]
   Genes: HSD17B12

27. (No4)
   4.7893e-05 prot_Q8NBQ5 [extracellular] + pmet_HMR_2041 [endoplasmic reticulum] -> estradiol-17beta [endoplasmic reticulum] + NADP+ [endoplasmic reticulum]
   Genes: HSD17B11

28. (No5)
   1.5518e-06 prot_Q92506 [extracellular] + pmet_HMR_2041 [endoplasmic reticulum] -> estradiol-17beta [endoplasmic reticulum] + NADP+ [endoplasmic reticulum]
   Genes: HSD17B8

29. Testicular 17-Beta-Hydroxysteroid Dehydrogenase (No1)
   estrone [endoplasmic reticulum] + H+ [endoplasmic reticulum] + NADPH [endoplasmic reticulum] + 4.7893e-05 prot_P56937 [extracellular] -> estradiol-17beta [endoplasmic reticulum] + NADP+ [endoplasmic reticulum]
   Genes: HSD17B7

30. (No2)
   2.1786e-05 prot_Q7Z449 [extracellular] + pmet_HMR_7940 [endoplasmic reticulum] -> estrone [endoplasmic reticulum] + formate [endoplasmic reticulum] + 2 H2O [endoplasmic reticulum] + NADP+ [endoplasmic reticulum]
   Genes: CYP2U1

31. (No3)
   2.1786e-05 prot_Q96SQ9 [extracellular] + pmet_HMR_7940 [endoplasmic reticulum] -> estrone [endoplasmic reticulum] + formate [endoplasmic reticulum] + 2 H2O [endoplasmic reticulum] + NADP+ [endoplasmic reticulum]
   Genes: CYP2S1

32. (No4)
   0.0006065 prot_Q9HBI6 [extracellular] + pmet_HMR_7940 [endoplasmic reticulum] -> estrone [endoplasmic reticulum] + formate [endoplasmic reticulum] + 2 H2O [endoplasmic reticulum] + NADP+ [endoplasmic reticulum]
   Genes: CYP4F11

33. (arm)
   4-androstene-3,17-dione + H+ + NADH -> pmet_HMR_7955  (endoplasmic reticulum)
   Genes: HSD17B2 or HSD17B8

34. (No1)
   pmet_HMR_7955 [endoplasmic reticulum] + 0.0004067 prot_P37059 [extracellular] -> NAD+ [endoplasmic reticulum] + testosterone [endoplasmic reticulum]
   Genes: HSD17B2

35. (arm)
   NADPH + 2 O2 + testosterone -> pmet_HMR_7941  (endoplasmic reticulum)
   Genes: CYP2J2 or CYP2U1 or CYP2S1 or CYP4F11 or CYP3A7-CYP3A51P

36. (No1)
   2.1786e-05 prot_P51589 [extracellular] + pmet_HMR_7941 [endoplasmic reticulum] -> estradiol-17beta [endoplasmic reticulum] + formate [endoplasmic reticulum] + 2 H2O [endoplasmic reticulum] + NADP+ [endoplasmic reticulum]
   Genes: CYP2J2

37. (No2)
   2.1786e-05 prot_Q7Z449 [extracellular] + pmet_HMR_7941 [endoplasmic reticulum] -> estradiol-17beta [endoplasmic reticulum] + formate [endoplasmic reticulum] + 2 H2O [endoplasmic reticulum] + NADP+ [endoplasmic reticulum]
   Genes: CYP2U1

38. (No3)
   2.1786e-05 prot_Q96SQ9 [extracellular] + pmet_HMR_7941 [endoplasmic reticulum] -> estradiol-17beta [endoplasmic reticulum] + formate [endoplasmic reticulum] + 2 H2O [endoplasmic reticulum] + NADP+ [endoplasmic reticulum]
   Genes: CYP2S1

39. (No4)
   0.0006065 prot_Q9HBI6 [extracellular] + pmet_HMR_7941 [endoplasmic reticulum] -> estradiol-17beta [endoplasmic reticulum] + formate [endoplasmic reticulum] + 2 H2O [endoplasmic reticulum] + NADP+ [endoplasmic reticulum]
   Genes: CYP4F11

40. (arm)
   H+ + NADPH + O2 + testosterone -> pmet_HMR_7957  (endoplasmic reticulum)
   Genes: CYP2J2 or CYP2U1 or CYP2S1 or CYP4F11 or CYP3A7-CYP3A51P

41. (No1)
   2.1786e-05 prot_P51589 [extracellular] + pmet_HMR_7957 [endoplasmic reticulum] -> 19-hydroxytestosterone [endoplasmic reticulum] + H2O [endoplasmic reticulum] + NADP+ [endoplasmic reticulum]
   Genes: CYP2J2

42. (No2)
   2.1786e-05 prot_Q7Z449 [extracellular] + pmet_HMR_7957 [endoplasmic reticulum] -> 19-hydroxytestosterone [endoplasmic reticulum] + H2O [endoplasmic reticulum] + NADP+ [endoplasmic reticulum]
   Genes: CYP2U1

43. (No3)
   2.1786e-05 prot_Q96SQ9 [extracellular] + pmet_HMR_7957 [endoplasmic reticulum] -> 19-hydroxytestosterone [endoplasmic reticulum] + H2O [endoplasmic reticulum] + NADP+ [endoplasmic reticulum]
   Genes: CYP2S1

44. (No4)
   0.0006065 prot_Q9HBI6 [extracellular] + pmet_HMR_7957 [endoplasmic reticulum] -> 19-hydroxytestosterone [endoplasmic reticulum] + H2O [endoplasmic reticulum] + NADP+ [endoplasmic reticulum]
   Genes: CYP4F11

45. (No1)
   testosterone [endoplasmic reticulum] + UDP-glucuronate [endoplasmic reticulum] + 1.9399e-07 prot_P16662 [extracellular] -> testosterone glucuronide [endoplasmic reticulum] + UDP [endoplasmic reticulum]
   Genes: UGT2B7

46. (No2)
   0.0004067 prot_Q92506 [extracellular] + pmet_HMR_7955 [endoplasmic reticulum] -> NAD+ [endoplasmic reticulum] + testosterone [endoplasmic reticulum]
   Genes: HSD17B8

47. (No1)
   androsterone [endoplasmic reticulum] + UDP-glucuronate [endoplasmic reticulum] + 1.9399e-07 prot_P16662 [extracellular] -> androsterone-glucuronide [endoplasmic reticulum] + UDP [endoplasmic reticulum]
   Genes: UGT2B7

48. (No1)
   androsterone [endoplasmic reticulum] + H+ [endoplasmic reticulum] + NADPH [endoplasmic reticulum] + 1.5 O2 [endoplasmic reticulum] + 0.0001634 prot_P56937 [extracellular] -> 16alpha-hydroxydehydroepiandrosterone [endoplasmic reticulum] + 2 H2O [endoplasmic reticulum] + NADP+ [endoplasmic reticulum]
   Genes: HSD17B7

49. (No1)
   16alpha-hydroxydehydroepiandrosterone [endoplasmic reticulum] + H+ [endoplasmic reticulum] + NADPH [endoplasmic reticulum] + 5.6805e-08 prot_P14060 [extracellular] -> 5alpha-androstane-3,17-dione [endoplasmic reticulum] + H2O [endoplasmic reticulum] + NADP+ [endoplasmic reticulum]
   Genes: HSD3B1

50. (No1)
   etiocholanolone [endoplasmic reticulum] + UDP-glucuronate [endoplasmic reticulum] + 1.9399e-07 prot_P22309 [extracellular] -> etiocholan-3alpha-ol-17-one 3-glucuronide [endoplasmic reticulum] + UDP [endoplasmic reticulum]
   Genes: UGT1A1

51. (No1)
   5-alpha-dihydrotestosterone [endoplasmic reticulum] + UDP-glucuronate [endoplasmic reticulum] + 1.9399e-07 prot_Q9BY64 [extracellular] -> 5alpha-dihydrotestosterone-glucuronide [endoplasmic reticulum] + UDP [endoplasmic reticulum]
   Genes: UGT2B28

52. Steroid Sulfotransferase (No1)
   cholesterol [cytosol] + PAPS [cytosol] + 0.0022401 prot_P0DMM9 [extracellular] -> cholesterol-sulfate [cytosol] + H+ [cytosol] + PAP [cytosol]
   Genes: SULT1A3

53. Estrogen Sulfotransferase (arm)
   estrone + PAPS -> pmet_ESTSULT  (cytosol)
   Genes: SULT1A1 or SULT1A3

54. Estrogen Sulfotransferase (No1)
   0.0022401 prot_P50225 [extracellular] + pmet_ESTSULT [cytosol] -> estrone 3-sulfate [cytosol] + H+ [cytosol] + PAP [cytosol]
   Genes: SULT1A1

55. Estrogen Sulfotransferase (No2)
   0.0022401 prot_P0DMM9 [extracellular] + pmet_ESTSULT [cytosol] -> estrone 3-sulfate [cytosol] + H+ [cytosol] + PAP [cytosol]
   Genes: SULT1A3

56. (arm)
   5alpha-pregnane-3,20-dione + NADP+ -> pmet_HMR_2002  (cytosol)
   Genes: SRD5A3 or SRD5A1 or SRD5A2

57. (No1)
   pmet_HMR_2002 [cytosol] + 5.6632e-07 prot_Q9H8P0 [extracellular] -> H+ [cytosol] + NADPH [cytosol] + progesterone [cytosol]
   Genes: SRD5A3

58. (No1)
   H+ [cytosol] + NADPH [cytosol] + O2 [cytosol] + progesterone [cytosol] + 9.9206e-05 prot_P08686 [extracellular] -> 11-deoxycorticosterone [cytosol] + H2O [cytosol] + NADP+ [cytosol]
   Genes: CYP21A2

59. (No1)
   H+ [cytosol] + NADPH [cytosol] + progesterone [cytosol] + 0.00016835 prot_Q04828 [extracellular] -> 20alpha-hydroxy-4-pregnen-3-one [cytosol] + NADP+ [cytosol]
   Genes: AKR1C1

60. (reversible) (arm)
   H+ + NADPH + progesterone -> pmet_HMR_2002_REV  (cytosol)
   Genes: SRD5A3 or SRD5A1 or SRD5A2

61. (reversible) (No1)
   5.6632e-07 prot_Q9H8P0 [extracellular] + pmet_HMR_2002_REV [cytosol] -> 5alpha-pregnane-3,20-dione [cytosol] + NADP+ [cytosol]
   Genes: SRD5A3

62. (No1)
   5alpha-pregnane-3,20-dione [cytosol] + H+ [cytosol] + NADH [cytosol] + 0.00066138 prot_P17516 [extracellular] -> allopregnanolone [cytosol] + NAD+ [cytosol]
   Genes: AKR1C4

63. (No1)
   allopregnanolone [cytosol] + H+ [cytosol] + NADH [cytosol] + O2 [cytosol] + 6.9444e-05 prot_P08686 [extracellular] -> 21-hydroxyallopregnanolone [cytosol] + H2O [cytosol] + NAD+ [cytosol]
   Genes: CYP21A2

64. (reversible) (No1)
   allopregnanolone [cytosol] + NAD+ [cytosol] + 1.5288e-07 prot_P17516 [extracellular] -> 5alpha-pregnane-3,20-dione [cytosol] + H+ [cytosol] + NADH [cytosol]
   Genes: AKR1C4

65. (reversible) (arm)
   5alpha-pregnane-3,20-dione + H+ + NADPH -> pmet_HMR_2003_REV  (cytosol)
   Genes: AKR1C1 or AKR1C3

66. (reversible) (No1)
   0.00019425 prot_Q04828 [extracellular] + pmet_HMR_2003_REV [cytosol] -> 3alpha-hydroxy-5alpha-pregnan-20-one [cytosol] + NADP+ [cytosol]
   Genes: AKR1C1

67. (arm)
   3alpha-hydroxy-5alpha-pregnan-20-one + NADP+ -> pmet_HMR_2003  (cytosol)
   Genes: AKR1C1 or AKR1C3

68. (No1)
   0.00018275 prot_Q04828 [extracellular] + pmet_HMR_2003 [cytosol] -> 5alpha-pregnane-3,20-dione [cytosol] + H+ [cytosol] + NADPH [cytosol]
   Genes: AKR1C1

69. (No2)
   pmet_HMR_2003 [cytosol] + 1.1067e-06 prot_P42330 [extracellular] -> 5alpha-pregnane-3,20-dione [cytosol] + H+ [cytosol] + NADPH [cytosol]
   Genes: AKR1C3

70. (reversible) (No2)
   0.0036075 prot_P42330 [extracellular] + pmet_HMR_2003_REV [cytosol] -> 3alpha-hydroxy-5alpha-pregnan-20-one [cytosol] + NADP+ [cytosol]
   Genes: AKR1C3

71. (reversible) (No2)
   5.6632e-07 prot_P18405 [extracellular] + pmet_HMR_2002_REV [cytosol] -> 5alpha-pregnane-3,20-dione [cytosol] + NADP+ [cytosol]
   Genes: SRD5A1

72. (reversible) (No3)
   5.6632e-07 prot_P31213 [extracellular] + pmet_HMR_2002_REV [cytosol] -> 5alpha-pregnane-3,20-dione [cytosol] + NADP+ [cytosol]
   Genes: SRD5A2

73. (No2)
   pmet_HMR_2002 [cytosol] + 5.6632e-07 prot_P18405 [extracellular] -> H+ [cytosol] + NADPH [cytosol] + progesterone [cytosol]
   Genes: SRD5A1

74. (No3)
   pmet_HMR_2002 [cytosol] + 5.6632e-07 prot_P31213 [extracellular] -> H+ [cytosol] + NADPH [cytosol] + progesterone [cytosol]
   Genes: SRD5A2